One subsystem of EMBL GEMs Corynebacterium efficiens YS 314, a genome-scale metabolic model of Corynebacterium efficiens YS 314: 3 reactions and 2 genes.
The model file names no subsystems; reactions are grouped by the subsystem or pathway that their identifiers have in BiGG, VMH, KEGG or MetaCyc, so a group may be only a fragment of its pathway.

- Alpha-D-Galactose 1-phosphate + H+ + UTP <=> Diphosphate + UDPgalactose in the cytosol. Galactose 1 phosphate uridylyltransferase (EC 2.7.7.64), encoded by WP_006767983.1.
- H2O + Tryptophanyl-beta-D-glucuronide => D-Glucuronate + H+ + L-Tryptophan in the cytosol. Beta-glucuronidase (tryptophanyl), encoded by WP_006768385.1.
- L-Tryptophan + UDP-D-glucuronate <=> UDP + Tryptophanyl-beta-D-glucuronide in the cytosol. Glucuronosyltransferase (tryptophanyl), no gene assigned.

Genes: WP_006767983.1, WP_006768385.1

Subsystem: Galactose metabolism